AGORA2 Morganella morganii SC01: Pyrimidine catabolism
Organism: Morganella morganii SC01
19 reactions and 23 genes.
Reactions are grouped by the subsystem they have in other AGORA2 strains.

- 2-Deoxy-5-hydroxymethylcytidine-5-diphosphate + ATP <=> 2-Deoxy-5-hydroxymethylcytidine-5-triphosphate + ADP in the cytoplasm. ATP:2-deoxy-5-hydroxymethylcytidine-5-diphosphate phosphotransferase, encoded by WP_004236924.1.
- 2-Deoxy-5-hydroxymethylcytidine-5-diphosphate + ADP <=> 2-Deoxy-5-hydroxymethylcytidine 5-phosphate + ATP in the cytoplasm. ATP:5-hydroxymethyldeoxycytidylate phosphotransferase, encoded by WP_004240411.1.
- cytosine + H2O + H+ => Ammonium + uracil in the cytoplasm. Cytosine Deaminase (EC 3.5.4.1), encoded by WP_004241679.1 or C790_RS15735 or WP_004241696.1.
- phosphate + Uridine <=> alpha-D-Ribose 1-phosphate + uracil in the cytoplasm. Pyrimidine-Nucleoside Phosphorylase (Uracil) (EC 2.4.2.2, 2.4.2.3), encoded by WP_004238238.1 or C790_RS15125.
- dCTP + 2 H2O => dUMP + Ammonium + Diphosphate in the cytoplasm. dCTP aminohydrolase (dUMP-forming), encoded by C790_RS15785 or WP_004241691.1.
- dUMP + H2O => Deoxyuridine + phosphate in the cytoplasm. 5-Nucleotidase (dUMP) (EC 3.1.3.5, 3.1.3.89), encoded by C790_RS08075 or C790_RS01730.
- 5,6-dihydrouracil + H2O => N-carbamoyl-beta-alaninate + H+ in the cytoplasm. Dihydropyrimidinase (5, 6-Dihydrouracil) (EC 3.5.2.2), encoded by WP_004238968.1 or C790_RS08540 or C790_RS18620.
- dUTP + H2O => dUMP + H+ + Diphosphate in the cytoplasm. DUTP Diphosphatase (EC 3.6.1.-, 3.6.1.23, 3.6.1.9), encoded by WP_004236669.1 or C790_RS07060 or WP_004241735.1 or C790_RS08485 or WP_004236400.1.
- 5-Methylcytosine + H2O + H+ => Ammonium + Thymine in the cytoplasm. 5-Methylcytosine aminohydrolase (EC 3.5.4.1), encoded by C790_RS15735 or WP_004241679.1 or WP_004241696.1.
- phosphate + Thymidine <=> 2-Deoxy-D-ribose 1-phosphate + Thymine in the cytoplasm. Thymidine Phosphorylase (EC 2.4.2.2, 2.4.2.4), encoded by WP_004242083.1 or C790_RS17780.
- H+ + NADH + Thymine => 5,6-dihydrothymine + NAD+ in the cytoplasm. 5, 6-Dihydrothymine:NAD+ Oxidoreductase (EC 1.3.1.1), encoded by WP_036421096.1.
- 5,6-dihydrothymine + H2O => 3-Ureidoisobutyrate + H+ in the cytoplasm. Dihydropyrimidinase (Dihydrothymine) (EC 3.5.2.2), encoded by WP_004238968.1 or C790_RS08540 or C790_RS18620.
- H2O + UMP => phosphate + Uridine in the cytoplasm. 5-Nucleotidase (UMP) (EC 3.1.3.5), encoded by C790_RS08075.
- dCMP + H2O => Deoxycytidine + phosphate in the cytoplasm. 5-Nucleotidase (dCMP) (EC 3.1.3.5, 3.1.3.89), encoded by C790_RS08075.
- Deoxycytidine + H2O + H+ => Deoxyuridine + Ammonium in the cytoplasm. Deoxycytidine Deaminase (EC 3.5.4.5), encoded by C790_RS15785 or WP_004241691.1 or C790_RS11825.
- CMP + H2O => Cytidine + phosphate in the cytoplasm. 5-Nucleotidase (CMP) (EC 3.1.3.5, 3.1.3.91), encoded by C790_RS08075.
- Cytidine + H2O + H+ => Ammonium + Uridine in the cytoplasm. Cytidine Deaminase (EC 3.5.4.5), encoded by C790_RS15785 or WP_004241691.1 or C790_RS11825.
- dTMP + H2O => phosphate + Thymidine in the cytoplasm. 5-Nucleotidase (dTMP) (EC 3.1.3.35, 3.1.3.5, 3.1.3.89), encoded by C790_RS08075.
- 5,6-dihydrouracil + NAD+ => H+ + NADH + uracil in the cytoplasm. 5, 6-Dihydrouracil:NAD+ Oxidoreductase (EC 1.3.1.1), encoded by WP_036421096.1.